One subsystem of AGORA2 Enterococcus faecalis UAA902, a genome-scale metabolic model of Enterococcus faecalis UAA902, version 2.01: 109 reactions and 6 genes.

reaction | equation | compartment | EC | gene rule | PMID
2-methylpropionyl-ACPmalonyl-[acyl-carrier-protein] C-acyltransferase (decarboxylating) | 2-methylpropionyl-ACP,isobutyryl-ACP + H+ + Malonyl-[acyl-carrier protein] => 4-methyl-3-oxo-pentanoyl-ACP + acyl carrier protein + CO2 | cytosol | 2.3.1.41 | SCG_RS15295 and (SCG_RS15270 or SCG_RS04895) | -
4-methyl-3-oxo-pentanoyl-ACPNADP+ oxidoreductase | 4-methyl-3-oxo-pentanoyl-ACP + H+ + NADPH <=> 4-methyl-3-hydroxy-pentanoyl-ACP + NADP+ | cytosol | 1.1.1.100 | SCG_RS15275 | -
3-methylbutanoyl-ACPmalonyl-[acyl-carrier-protein] C-acyltransferase (decarboxylating) | 3-methylbutanoyl-ACP,isovaleryl-ACP + H+ + Malonyl-[acyl-carrier protein] => 5-methyl-3-oxo-hexanoyl-ACP + acyl carrier protein + CO2 | cytosol | 2.3.1.41 | (SCG_RS04895 or SCG_RS15270) and SCG_RS15295 | -
5-methyl-3-oxo-hexanoyl-ACPNADP+ oxidoreductase | 5-methyl-3-oxo-hexanoyl-ACP + H+ + NADPH <=> 5-methyl-3-hydroxy-hexanoyl-ACP + NADP+ | cytosol | 1.1.1.100 | SCG_RS15275 | -
5-methyl-3-hydroxy-hexanoyl-ACP hydro-lyase | 5-methyl-3-hydroxy-hexanoyl-ACP => 5-methyl-trans-hex-2-enoyl-ACP + H2O | cytosol | 4.2.1.59 | - | -
5-methyl-trans-hex-2-enoyl-ACPNAD+ oxidoreductase (A-specific) | 5-methyl-trans-hex-2-enoyl-ACP + H+ + NADH => 5-methyl-hexanoyl-ACP + NAD+ | cytosol | 1.3.1.9 | SCG_RS04890 | -
5-methyl-hexanoyl-ACPmalonyl-[acyl-carrier-protein] C-acyltransferase (decarboxylating) | 5-methyl-hexanoyl-ACP + H+ + Malonyl-[acyl-carrier protein] => 7-methyl-3-oxo-octanoyl-ACP + acyl carrier protein + CO2 | cytosol | 2.3.1.41 | SCG_RS15295 and (SCG_RS15270 or SCG_RS04895) | -
7-methyl-3-oxo-octanoyl-ACPNADP+ oxidoreductase | 7-methyl-3-oxo-octanoyl-ACP + H+ + NADPH <=> 7-methyl-3-hydroxy-octanoyl-ACP + NADP+ | cytosol | 1.1.1.100 | SCG_RS15275 | -
7-methyl-3-hydroxy-octanoyl-ACP hydro-lyase | 7-methyl-3-hydroxy-octanoyl-ACP => 7-methyl-trans-oct-2-enoyl-ACP + H2O | cytosol | 4.2.1.59 | - | -
7-methyl-trans-oct-2-enoyl-ACPNAD+ oxidoreductase (A-specific) | 7-methyl-trans-oct-2-enoyl-ACP + H+ + NADH => 7-methyl-octanoyl-ACP + NAD+ | cytosol | 1.3.1.9 | SCG_RS04890 | -
7-methyl-octanoyl-ACPmalonyl-[acyl-carrier-protein] C-acyltransferase (decarboxylating) | 7-methyl-octanoyl-ACP + H+ + Malonyl-[acyl-carrier protein] => 9-methyl-3-oxo-decanoyl-ACP + acyl carrier protein + CO2 | cytosol | 2.3.1.41 | SCG_RS15295 and (SCG_RS04895 or SCG_RS15270) | -
9-methyl-3-oxo-decanoyl-ACPNADP+ oxidoreductase | 9-methyl-3-oxo-decanoyl-ACP + H+ + NADPH <=> 9-methyl-3-hydroxy-decanoyl-ACP + NADP+ | cytosol | 1.1.1.100 | SCG_RS15275 | -
9-methyl-3-hydroxy-decanoyl-ACP hydro-lyase | 9-methyl-3-hydroxy-decanoyl-ACP => 9-methyl-trans-dec-2-enoyl-ACP + H2O | cytosol | 4.2.1.59 | - | -
9-methyl-trans-dec-2-enoyl-ACPNAD+ oxidoreductase (A-specific) | 9-methyl-trans-dec-2-enoyl-ACP + H+ + NADH => 9-methyl-decanoyl-ACP + NAD+ | cytosol | 1.3.1.9 | SCG_RS04890 | -
9-methyl-decanoyl-ACPmalonyl-[acyl-carrier-protein] C-acyltransferase (decarboxylating) | 9-methyl-decanoyl-ACP + H+ + Malonyl-[acyl-carrier protein] => 11-methyl-3-oxo-dodecanoyl-ACP + acyl carrier protein + CO2 | cytosol | 2.3.1.41 | SCG_RS15295 and (SCG_RS04895 or SCG_RS15270) | -
11-methyl-3-oxo-dodecanoyl-ACPNADP+ oxidoreductase | 11-methyl-3-oxo-dodecanoyl-ACP + H+ + NADPH <=> 11-methyl-3-hydroxy-dodecanoyl-ACP + NADP+ | cytosol | 1.1.1.100 | SCG_RS15275 | -
11-methyl-3-hydroxy-dodecanoyl-ACP hydro-lyase | 11-methyl-3-hydroxy-dodecanoyl-ACP => 11-methyl-trans-dodec-2-enoyl-ACP + H2O | cytosol | 4.2.1.59 | - | -
11-methyl-trans-dodec-2-enoyl-ACPNAD+ oxidoreductase (A-specific) | 11-methyl-trans-dodec-2-enoyl-ACP + H+ + NADH => 11-methyl-dodecanoyl-ACP + NAD+ | cytosol | 1.3.1.9 | SCG_RS04890 | -
11-methyl-dodecanoyl-ACPmalonyl-[acyl-carrier-protein] C-acyltransferase (decarboxylating) | 11-methyl-dodecanoyl-ACP + H+ + Malonyl-[acyl-carrier protein] => 13-methyl-3-oxo-tetra-decanoyl-ACP + acyl carrier protein + CO2 | cytosol | 2.3.1.41 | (SCG_RS15270 or SCG_RS04895) and SCG_RS15295 | -
13-methyl-3-oxo-tetra-decanoyl-ACPNADP+ oxidoreductase | 13-methyl-3-oxo-tetra-decanoyl-ACP + H+ + NADPH <=> 13-methyl-3-hydroxy-tetra-decanoyl-ACP + NADP+ | cytosol | 1.1.1.100 | SCG_RS15275 | -
13-methyl-3-hydroxy-tetra-decanoyl-ACP hydro-lyase | 13-methyl-3-hydroxy-tetra-decanoyl-ACP => 13-methyl-trans-tetra-dec-2-enoyl-ACP + H2O | cytosol | 4.2.1.59 | - | -
13-methyl-trans-tetra-dec-2-enoyl-ACPNAD+ oxidoreductase (A-specific) | 13-methyl-trans-tetra-dec-2-enoyl-ACP + H+ + NADH => 13-methyl-tetra-decanoyl-ACP + NAD+ | cytosol | 1.3.1.9 | SCG_RS04890 | -
13-methyl-tetra-decanoyl-ACPmalonyl-[acyl-carrier-protein] C-acyltransferase (decarboxylating) | 13-methyl-tetra-decanoyl-ACP + H+ + Malonyl-[acyl-carrier protein] => 15-methyl-3-oxo-hexa-decanoyl-ACP + acyl carrier protein + CO2 | cytosol | 2.3.1.41 | (SCG_RS15270 or SCG_RS04895) and SCG_RS15295 | -
15-methyl-3-oxo-hexa-decanoyl-ACPNADP+ oxidoreductase | 15-methyl-3-oxo-hexa-decanoyl-ACP + H+ + NADPH <=> 15-methyl-3-hydroxy-hexa-decanoyl-ACP + NADP+ | cytosol | 1.1.1.100 | SCG_RS15275 | -
15-methyl-3-hydroxy-hexa-decanoyl-ACP hydro-lyase | 15-methyl-3-hydroxy-hexa-decanoyl-ACP => 15-methyl-trans-hexa-dec-2-enoyl-ACP + H2O | cytosol | 4.2.1.59 | - | -
15-methyl-trans-hexa-dec-2-enoyl-ACPNAD+ oxidoreductase (A-specific) | 15-methyl-trans-hexa-dec-2-enoyl-ACP + H+ + NADH => 15-methyl-hexa-decanoyl-ACP + NAD+ | cytosol | 1.3.1.9 | SCG_RS04890 | -
4-methyl-3-oxo-hexanoyl-ACPmalonyl-[acyl-carrier-protein] C-acyltransferase (decarboxylating) | 2-methylbutanoyl-ACP,2-methylbutyryl-ACP + H+ + Malonyl-[acyl-carrier protein] => 4-methyl-3-oxo-hexanoyl-ACP + acyl carrier protein + CO2 | cytosol | 2.3.1.41 | SCG_RS15295 and (SCG_RS15270 or SCG_RS04895) | -
4-methyl-3-oxo-hexanoyl-ACPNADP+ oxidoreductase | 4-methyl-3-oxo-hexanoyl-ACP + H+ + NADPH <=> 4-methyl-3-hydroxy-hexanoyl-ACP + NADP+ | cytosol | 1.1.1.100 | SCG_RS15275 | -
4-methyl-3-hydroxy-hexanoyl-ACP hydro-lyase | 4-methyl-3-hydroxy-hexanoyl-ACP => 4-methyl-trans-hex-2-enoyl-ACP + H2O | cytosol | 4.2.1.59 | - | -
4-methyl-trans-hex-2-enoyl-ACPNAD+ oxidoreductase (A-specific) | 4-methyl-trans-hex-2-enoyl-ACP + H+ + NADH => 4-methyl-hexanoyl-ACP + NAD+ | cytosol | 1.3.1.9 | SCG_RS04890 | -
4-methyl-hexanoyl-ACPmalonyl-[acyl-carrier-protein] C-acyltransferase (decarboxylating) | 4-methyl-hexanoyl-ACP + H+ + Malonyl-[acyl-carrier protein] => 6-methyl-3-oxo-octanoyl-ACP + acyl carrier protein + CO2 | cytosol | 2.3.1.41 | (SCG_RS04895 or SCG_RS15270) and SCG_RS15295 | -
6-methyl-3-oxo-octanoyl-ACPNADP+ oxidoreductase | 6-methyl-3-oxo-octanoyl-ACP + H+ + NADPH <=> 6-methyl-3-hydroxy-octanoyl-ACP + NADP+ | cytosol | 1.1.1.100 | SCG_RS15275 | -
6-methyl-3-hydroxy-octanoyl-ACP hydro-lyase | 6-methyl-3-hydroxy-octanoyl-ACP => 6-methyl-trans-oct-2-enoyl-ACP + H2O | cytosol | 4.2.1.59 | - | -
6-methyl-trans-oct-2-enoyl-ACPNAD+ oxidoreductase (A-specific) | 6-methyl-trans-oct-2-enoyl-ACP + H+ + NADH => 6-methyl-octanoyl-ACP + NAD+ | cytosol | 1.3.1.9 | SCG_RS04890 | -
6-methyl-octanoyl-ACPmalonyl-[acyl-carrier-protein] C-acyltransferase (decarboxylating) | 6-methyl-octanoyl-ACP + H+ + Malonyl-[acyl-carrier protein] => 8-methyl-3-oxo-decanoyl-ACP + acyl carrier protein + CO2 | cytosol | 2.3.1.41 | SCG_RS15295 and (SCG_RS04895 or SCG_RS15270) | -
8-methyl-3-oxo-decanoyl-ACPNADP+ oxidoreductase | 8-methyl-3-oxo-decanoyl-ACP + H+ + NADPH <=> 8-methyl-3-hydroxy-decanoyl-ACP + NADP+ | cytosol | 1.1.1.100 | SCG_RS15275 | -
8-methyl-3-hydroxy-decanoyl-ACP hydro-lyase | 8-methyl-3-hydroxy-decanoyl-ACP => 8-methyl-trans-dec-2-enoyl-ACP + H2O | cytosol | 4.2.1.59 | - | -
8-methyl-trans-dec-2-enoyl-ACPNAD+ oxidoreductase (A-specific) | 8-methyl-trans-dec-2-enoyl-ACP + H+ + NADH => 8-methyl-decanoyl-ACP + NAD+ | cytosol | 1.3.1.9 | SCG_RS04890 | -
8-methyl-decanoyl-ACPmalonyl-[acyl-carrier-protein] C-acyltransferase (decarboxylating) | 8-methyl-decanoyl-ACP + H+ + Malonyl-[acyl-carrier protein] => 10-methyl-3-oxo-dodecanoyl-ACP + acyl carrier protein + CO2 | cytosol | 2.3.1.41 | SCG_RS15295 and (SCG_RS15270 or SCG_RS04895) | -
10-methyl-3-oxo-dodecanoyl-ACPNADP+ oxidoreductase | 10-methyl-3-oxo-dodecanoyl-ACP + H+ + NADPH <=> 10-methyl-3-hydroxy-dodecanoyl-ACP + NADP+ | cytosol | 1.1.1.100 | SCG_RS15275 | -
10-methyl-3-hydroxy-dodecanoyl-ACP hydro-lyase | 10-methyl-3-hydroxy-dodecanoyl-ACP => 10-methyl-trans-dodec-2-enoyl-ACP + H2O | cytosol | 4.2.1.59 | - | -
10-methyl-trans-dodec-2-enoyl-ACPNAD+ oxidoreductase (A-specific) | 10-methyl-trans-dodec-2-enoyl-ACP + H+ + NADH => 10-methyl-dodecanoyl-ACP + NAD+ | cytosol | 1.3.1.9 | SCG_RS04890 | -
10-methyl-dodecanoyl-ACPmalonyl-[acyl-carrier-protein] C-acyltransferase (decarboxylating) | 10-methyl-dodecanoyl-ACP + H+ + Malonyl-[acyl-carrier protein] => 12-methyl-3-oxo-tetra-decanoyl-ACP + acyl carrier protein + CO2 | cytosol | 2.3.1.41 | (SCG_RS15270 or SCG_RS04895) and SCG_RS15295 | -
12-methyl-3-oxo-tetra-decanoyl-ACPNADP+ oxidoreductase | 12-methyl-3-oxo-tetra-decanoyl-ACP + H+ + NADPH <=> 12-methyl-3-hydroxy-tetra-decanoyl-ACP + NADP+ | cytosol | 1.1.1.100 | SCG_RS15275 | -
12-methyl-3-hydroxy-tetra-decanoyl-ACP hydro-lyase | 12-methyl-3-hydroxy-tetra-decanoyl-ACP => 12-methyl-trans-tetra-dec-2-enoyl-ACP + H2O | cytosol | 4.2.1.59 | - | -
12-methyl-trans-tetra-dec-2-enoyl-ACPNAD+ oxidoreductase (A-specific) | 12-methyl-trans-tetra-dec-2-enoyl-ACP + H+ + NADH => 12-methyl-tetra-decanoyl-ACP + NAD+ | cytosol | 1.3.1.9 | SCG_RS04890 | -
12-methyl-tetra-decanoyl-ACPmalonyl-[acyl-carrier-protein] C-acyltransferase (decarboxylating) | 12-methyl-tetra-decanoyl-ACP + H+ + Malonyl-[acyl-carrier protein] => 14-methyl-3-oxo-hexa-decanoyl-ACP + acyl carrier protein + CO2 | cytosol | 2.3.1.41 | (SCG_RS04895 or SCG_RS15270) and SCG_RS15295 | -
14-methyl-3-oxo-hexa-decanoyl-ACPNADP+ oxidoreductase | 14-methyl-3-oxo-hexa-decanoyl-ACP + H+ + NADPH <=> 14-methyl-3-hydroxy-hexa-decanoyl-ACP + NADP+ | cytosol | 1.1.1.100 | SCG_RS15275 | -
14-methyl-3-hydroxy-hexa-decanoyl-ACP hydro-lyase | 14-methyl-3-hydroxy-hexa-decanoyl-ACP => 14-methyl-trans-hexa-dec-2-enoyl-ACP + H2O | cytosol | 4.2.1.59 | - | -
14-methyl-trans-hexa-dec-2-enoyl-ACPNAD+ oxidoreductase (A-specific) | 14-methyl-trans-hexa-dec-2-enoyl-ACP + H+ + NADH => 14-methyl-hexa-decanoyl-ACP + NAD+ | cytosol | 1.3.1.9 | SCG_RS04890 | -
10-methyl-trans-undec-2-enoyl-ACPNAD+ oxidoreductase (A-specific) | 10-methyl-trans-undec-2-enoyl-ACP + H+ + NADH => 10-methyl-undecanoyl-ACP + NAD+ | cytosol | 1.3.1.9 | SCG_RS04890 | -
10-methyl-undecanoyl-ACPmalonyl-[acyl-carrier-protein] C-acyltransferase (decarboxylating) | 10-methyl-undecanoyl-ACP + H+ + Malonyl-[acyl-carrier protein] => 12-methyl-3-oxo-tridecanoyl-ACP + acyl carrier protein + CO2 | cytosol | 2.3.1.41 | SCG_RS15295 and (SCG_RS04895 or SCG_RS15270) | -
12-methyl-3-oxo-tridecanoyl-ACPNADP+ oxidoreductase | 12-methyl-3-oxo-tridecanoyl-ACP + H+ + NADPH <=> 12-methyl-3-hydroxy-tridecanoyl-ACP + NADP+ | cytosol | 1.1.1.100 | SCG_RS15275 | -
12-methyl-trans-tridec-2-enoyl-ACPNAD+ oxidoreductase (A-specific) | 12-methyl-trans-tridec-2-enoyl-ACP + H+ + NADH => 12-methyl-tridecanoyl-ACP + NAD+ | cytosol | 1.3.1.9 | SCG_RS04890 | -
12-methyl-tridecanoyl-ACPmalonyl-[acyl-carrier-protein] C-acyltransferase (decarboxylating) | 12-methyl-tridecanoyl-ACP + H+ + Malonyl-[acyl-carrier protein] => 14-methyl-3-oxo-pentadecanoyl-ACP + acyl carrier protein + CO2 | cytosol | 2.3.1.41 | (SCG_RS04895 or SCG_RS15270) and SCG_RS15295 | -
14-methyl-3-oxo-pentadecanoyl-ACPNADP+ oxidoreductase | 14-methyl-3-oxo-pentadecanoyl-ACP + H+ + NADPH <=> 14-methyl-3-hydroxy-pentadecanoyl-ACP + NADP+ | cytosol | 1.1.1.100 | SCG_RS15275 | -
14-methyl-trans-pentadec-2-enoyl-ACPNAD+ oxidoreductase (A-specific) | 14-methyl-trans-pentadec-2-enoyl-ACP + H+ + NADH => 14-methyl-pentadecanoyl-ACP + NAD+ | cytosol | 1.3.1.9 | SCG_RS04890 | -
4-methyl-trans-pent-2-enoyl-ACPNAD+ oxidoreductase (A-specific) | 4-methyl-trans-pent-2-enoyl-ACP + H+ + NADH => 4-methyl-pentanoyl-ACP + NAD+ | cytosol | 1.3.1.9 | SCG_RS04890 | -
4-methyl-pentanoyl-ACPmalonyl-[acyl-carrier-protein] C-acyltransferase (decarboxylating) | 4-methyl-pentanoyl-ACP + H+ + Malonyl-[acyl-carrier protein] => 6-methyl-3-oxo-heptanoyl-ACP + acyl carrier protein + CO2 | cytosol | 2.3.1.41 | SCG_RS15295 and (SCG_RS15270 or SCG_RS04895) | -
6-methyl-3-oxo-heptanoyl-ACPNADP+ oxidoreductase | 6-methyl-3-oxo-heptanoyl-ACP + H+ + NADPH <=> 6-methyl-3-hydroxy-heptanoyl-ACP + NADP+ | cytosol | 1.1.1.100 | SCG_RS15275 | -
6-methyl-trans-hept-2-enoyl-ACPNAD+ oxidoreductase (A-specific) | 6-methyl-trans-hept-2-enoyl-ACP + H+ + NADH => 6-methyl-heptanoyl-ACP + NAD+ | cytosol | 1.3.1.9 | SCG_RS04890 | -
6-methyl-heptanoyl-ACPmalonyl-[acyl-carrier-protein] C-acyltransferase (decarboxylating) | 6-methyl-heptanoyl-ACP + H+ + Malonyl-[acyl-carrier protein] => 8-methyl-3-oxo-nonanoyl-ACP + acyl carrier protein + CO2 | cytosol | 2.3.1.41 | (SCG_RS04895 or SCG_RS15270) and SCG_RS15295 | -
8-methyl-3-oxo-nonanoyl-ACPNADP+ oxidoreductase | 8-methyl-3-oxo-nonanoyl-ACP + H+ + NADPH <=> 8-methyl-3-hydroxy-nonanoyl-ACP + NADP+ | cytosol | 1.1.1.100 | SCG_RS15275 | -
8-methyl-trans-non-2-enoyl-ACPNAD+ oxidoreductase (A-specific) | 8-methyl-trans-non-2-enoyl-ACP + H+ + NADH => 8-methyl-nonanoyl-ACP + NAD+ | cytosol | 1.3.1.9 | SCG_RS04890 | -
8-methyl-nonanoyl-ACPmalonyl-[acyl-carrier-protein] C-acyltransferase (decarboxylating) | 8-methyl-nonanoyl-ACP + H+ + Malonyl-[acyl-carrier protein] => 10-methyl-3-oxo-undecanoyl-ACP + acyl carrier protein + CO2 | cytosol | 2.3.1.41 | SCG_RS15295 and (SCG_RS04895 or SCG_RS15270) | -
10-methyl-3-oxo-undecanoyl-ACPNADP+ oxidoreductase | 10-methyl-3-oxo-undecanoyl-ACP + H+ + NADPH <=> 10-methyl-3-hydroxy-undecanoyl-ACP + NADP+ | cytosol | 1.1.1.100 | SCG_RS15275 | -
Fatty-Acid- Coenzyme A Ligase (Tetradecanoate) | ATP + CoA + tetradecanoate (n-C14:0) => AMP + Diphosphate + Tetradecanoyl-CoA (n-C14:0CoA) | cytosol | 6.2.1.3 | SCG_RS05375 | -
C160 Fatty Acid Activation | ATP + CoA + Hexadecanoate (n-C16:0) => AMP + Palmitoyl-CoA (n-C16:0CoA) + Diphosphate | cytosol | 6.2.1.3 | SCG_RS05375 | -
Fatty-Acid- Coenzyme A Ligase (Hexadecenoate) | ATP + CoA + Hexadecenoate (n-C16:1) <=> AMP + Hexadecenoyl-CoA (n-C16:1CoA) + Diphosphate | cytosol | - | SCG_RS05375 | -
C180 Fatty Acid Activation | ATP + CoA + octadecanoate (n-C18:0) => AMP + Diphosphate + Stearoyl-CoA (n-C18:0CoA) | cytosol | 6.2.1.3 | SCG_RS05375 | -
C181 Fatty Acid Activation | ATP + CoA + octadecenoate (n-C18:1) => AMP + Octadecenoyl-CoA (n-C18:1CoA) + Diphosphate | cytosol | 6.2.1.3 | SCG_RS05375 | -
fatty-acid--CoA ligase (ANTEISO15) | ATP + CoA + Fatty acid (Anteiso-C15:0) <=> fa4coa,Anteiso-C15:0 CoA Anteisopentadecanoyl-CoA + AMP + Diphosphate | cytosol | 6.2.1.3 | SCG_RS05375 | -
fatty-acid--CoA ligase (ANTEISO17) | ATP + CoA + Fatty acid (Anteiso-C17:0) <=> fa12coa,Anteiso-C17:0 CoA Anteisoheptadecanoyl-CoA + AMP + Diphosphate | cytosol | 6.2.1.3 | SCG_RS05375 | -
fatty-acid--CoA ligase (ISO14) | ATP + CoA + Fatty acid (Iso-C14:0) <=> AMP + fa1coa,Iso-C14:0 CoA Isotetradecanoyl-CoA + Diphosphate | cytosol | 6.2.1.3 | SCG_RS05375 | -
fatty-acid--CoA ligase (ISO15) | ATP + CoA + Fatty acid (Iso-C15:0) <=> AMP + fa3coa,Iso-C15:0 CoA Isopentadecanoyl-CoA + Diphosphate | cytosol | 6.2.1.3 | SCG_RS05375 | -
fatty-acid--CoA ligase (ISO16) | ATP + CoA + Fatty acid (iso-C16:0) <=> AMP + fa6coa,Iso-C16:0 CoA Isohexadecanoyl-CoA + Diphosphate | cytosol | 6.2.1.3 | SCG_RS05375 | -
fatty-acid--CoA ligase (ISO17) | ATP + CoA + Fatty acid (Iso-C17:0) <=> AMP + fa11coa, Iso-C17:0 CoA Isoheptadecanoyl-CoA + Diphosphate | cytosol | 6.2.1.3 | SCG_RS05375 | -
beta-ketoacyl-ACP synthase | Acetyl-ACP + H+ + Malonyl-[acyl-carrier protein] => acyl carrier protein + Acetoacetyl-ACP + CO2 | cytosol | 2.3.1.41 | (SCG_RS04895 or SCG_RS15270) and SCG_RS15295 | -
3-oxoacyl-[acyl-carrier-protein] reductase (n-C4:0) | Acetoacetyl-ACP + H+ + NADPH <=> (3R)-3-Hydroxyacyl-[acyl-carrier protein] + NADP+ | cytosol | 1.1.1.100 | SCG_RS15275 | -
3-hydroxyacyl-[acyl-carrier-protein] dehydratase (n-C4:0) | (3R)-3-Hydroxyacyl-[acyl-carrier protein] => But-2-enoyl-[acyl-carrier protein] + H2O | cytosol | 4.2.1.59 | - | -
enoyl-[acyl-carrier-protein] reductase (NADH) (n-C4:0) | But-2-enoyl-[acyl-carrier protein] + H+ + NADH => Butyryl-ACP (n-C4:0ACP) + NAD+ | cytosol | 1.3.1.9 | SCG_RS04890 | -
3-oxoacyl-[acyl-carrier-protein] synthase (n-C6:0) | Butyryl-ACP (n-C4:0ACP) + H+ + Malonyl-[acyl-carrier protein] => 3-Oxohexanoyl-[acyl-carrier protein] + acyl carrier protein + CO2 | cytosol | 2.3.1.41 | (SCG_RS15270 or SCG_RS04895) and SCG_RS15295 | -
3-oxoacyl-[acyl-carrier-protein] reductase (n-C6:0) | 3-Oxohexanoyl-[acyl-carrier protein] + H+ + NADPH <=> (R)-3-Hydroxyhexanoyl-[acyl-carrier protein] + NADP+ | cytosol | 1.1.1.100 | SCG_RS15275 | -
3-hydroxyacyl-[acyl-carrier-protein] dehydratase (n-C6:0) | (R)-3-Hydroxyhexanoyl-[acyl-carrier protein] => H2O + trans-Hex-2-enoyl-[acyl-carrier protein] | cytosol | 4.2.1.59 | - | -
enoyl-[acyl-carrier-protein] reductase (NADH) (n-C6:0) | H+ + NADH + trans-Hex-2-enoyl-[acyl-carrier protein] => Hexanoyl-ACP (n-C6:0ACP) + NAD+ | cytosol | 1.3.1.9 | SCG_RS04890 | -
3-oxoacyl-[acyl-carrier-protein] synthase (n-C8:0) | H+ + Hexanoyl-ACP (n-C6:0ACP) + Malonyl-[acyl-carrier protein] => 3-Oxooctanoyl-[acyl-carrier protein] + acyl carrier protein + CO2 | cytosol | 2.3.1.41 | SCG_RS15295 and (SCG_RS15270 or SCG_RS04895) | -
3-oxoacyl-[acyl-carrier-protein] reductase (n-C8:0) | 3-Oxooctanoyl-[acyl-carrier protein] + H+ + NADPH <=> (R)-3-Hydroxyoctanoyl-[acyl-carrier protein] + NADP+ | cytosol | 1.1.1.100 | SCG_RS15275 | -
3-hydroxyacyl-[acyl-carrier-protein] dehydratase (n-C8:0) | (R)-3-Hydroxyoctanoyl-[acyl-carrier protein] => H2O + trans-Oct-2-enoyl-[acyl-carrier protein] | cytosol | 4.2.1.59 | - | -
enoyl-[acyl-carrier-protein] reductase (NADH) (n-C8:0) | H+ + NADH + trans-Oct-2-enoyl-[acyl-carrier protein] => NAD+ + Octanoyl-ACP (n-C8:0ACP) | cytosol | 1.3.1.9 | SCG_RS04890 | -
3-oxoacyl-[acyl-carrier-protein] synthase (n-C10:0) | H+ + Malonyl-[acyl-carrier protein] + Octanoyl-ACP (n-C8:0ACP) => 3-Oxodecanoyl-[acyl-carrier protein] + acyl carrier protein + CO2 | cytosol | 2.3.1.41 | (SCG_RS15270 or SCG_RS04895) and SCG_RS15295 | -
3-oxoacyl-[acyl-carrier-protein] reductase (n-C10:0) | 3-Oxodecanoyl-[acyl-carrier protein] + H+ + NADPH <=> (R)-3-Hydroxydecanoyl-[acyl-carrier protein] + NADP+ | cytosol | 1.1.1.100 | SCG_RS15275 | -
3-hydroxyacyl-[acyl-carrier-protein] dehydratase (n-C10:0) | (R)-3-Hydroxydecanoyl-[acyl-carrier protein] => H2O + trans-Dec-2-enoyl-[acyl-carrier protein] | cytosol | 4.2.1.59 | - | -
enoyl-[acyl-carrier-protein] reductase (NADH) (n-C10:0) | H+ + NADH + trans-Dec-2-enoyl-[acyl-carrier protein] => Decanoyl-ACP (n-C10:0ACP) + NAD+ | cytosol | 1.3.1.9 | SCG_RS04890 | -
3-oxoacyl-[acyl-carrier-protein] synthase (n-C12:0) | Decanoyl-ACP (n-C10:0ACP) + H+ + Malonyl-[acyl-carrier protein] => 3-Oxododecanoyl-[acyl-carrier protein] + acyl carrier protein + CO2 | cytosol | 2.3.1.41 | (SCG_RS04895 or SCG_RS15270) and SCG_RS15295 | -
3-oxoacyl-[acyl-carrier-protein] reductase (n-C12:0) | 3-Oxododecanoyl-[acyl-carrier protein] + H+ + NADPH <=> (R)-3-Hydroxydodecanoyl-[acyl-carrier protein] + NADP+ | cytosol | 1.1.1.100 | SCG_RS15275 | -
3-hydroxyacyl-[acyl-carrier-protein] dehydratase (n-C12:0) | (R)-3-Hydroxydodecanoyl-[acyl-carrier protein] => H2O + trans-Dodec-2-enoyl-[acyl-carrier protein] | cytosol | 4.2.1.59 | - | -
enoyl-[acyl-carrier-protein] reductase (NADH) (n-C12:0) | H+ + NADH + trans-Dodec-2-enoyl-[acyl-carrier protein] => Dodecanoyl-ACP (n-C12:0ACP) + NAD+ | cytosol | 1.3.1.9 | SCG_RS04890 | -
3-oxoacyl-[acyl-carrier-protein] synthase (n-C14:0) | Dodecanoyl-ACP (n-C12:0ACP) + H+ + Malonyl-[acyl-carrier protein] => 3-Oxotetradecanoyl-[acyl-carrier protein] + acyl carrier protein + CO2 | cytosol | 2.3.1.41 | (SCG_RS04895 or SCG_RS15270) and SCG_RS15295 | -
3-oxoacyl-[acyl-carrier-protein] reductase (n-C14:0) | 3-Oxotetradecanoyl-[acyl-carrier protein] + H+ + NADPH <=> (R)-3-Hydroxytetradecanoyl-[acyl-carrier protein] + NADP+ | cytosol | 1.1.1.100 | SCG_RS15275 | -
3-hydroxyacyl-[acyl-carrier-protein] dehydratase (n-C14:0) | (R)-3-Hydroxytetradecanoyl-[acyl-carrier protein] => H2O + trans-Tetradec-2-enoyl-[acyl-carrier protein] | cytosol | 4.2.1.59 | - | -
enoyl-[acyl-carrier-protein] reductase (NADH) (n-C14:0) | H+ + NADH + trans-Tetradec-2-enoyl-[acyl-carrier protein] => Myristoyl-ACP (n-C14:0ACP) + NAD+ | cytosol | 1.3.1.9 | SCG_RS04890 | -
3-oxoacyl-[acyl-carrier-protein] synthase (n-C16:0) | H+ + Malonyl-[acyl-carrier protein] + Myristoyl-ACP (n-C14:0ACP) => 3-Oxohexadecanoyl-[acyl-carrier protein] + acyl carrier protein + CO2 | cytosol | 2.3.1.41 | SCG_RS15295 and (SCG_RS04895 or SCG_RS15270) | -
3-oxoacyl-[acyl-carrier-protein] reductase (n-C16:0) | 3-Oxohexadecanoyl-[acyl-carrier protein] + H+ + NADPH <=> R-3-hydroxypalmitoyl-[acyl-carrier protein] + NADP+ | cytosol | 1.1.1.100 | SCG_RS15275 | -
3-hydroxyacyl-[acyl-carrier-protein] dehydratase (n-C16:0) | R-3-hydroxypalmitoyl-[acyl-carrier protein] => H2O + trans-Hexadec-2-enoyl-[acyl-carrier protein] | cytosol | 4.2.1.59 | - | -
enoyl-[acyl-carrier-protein] reductase (NADH) (n-C16:0) | H+ + NADH + trans-Hexadec-2-enoyl-[acyl-carrier protein] => NAD+ + Palmitoyl-ACP (n-C16:0ACP) | cytosol | 1.3.1.9 | SCG_RS04890 | -
3-oxoacyl-[acyl-carrier-protein] synthase (n-C18:0) | H+ + Malonyl-[acyl-carrier protein] + Palmitoyl-ACP (n-C16:0ACP) => 3-Oxooctadecanoyl-[acyl-carrier protein] + acyl carrier protein + CO2 | cytosol | 2.3.1.41 | SCG_RS15295 and (SCG_RS04895 or SCG_RS15270) | -
3-oxoacyl-[acyl-carrier-protein] reductase (n-C18:0) | 3-Oxooctadecanoyl-[acyl-carrier protein] + H+ + NADPH <=> (R)-3-Hydroxyoctadecanoyl-[acyl-carrier protein] + NADP+ | cytosol | 1.1.1.100 | SCG_RS15275 | -
3-hydroxyacyl-[acyl-carrier-protein] dehydratase (n-C18:0) | (R)-3-Hydroxyoctadecanoyl-[acyl-carrier protein] => H2O + trans-octadec-2-enoyl-[acyl-carrier protein] | cytosol | 4.2.1.59 | - | -
enoyl-[acyl-carrier-protein] reductase (NADH) (n-C18:0) | H+ + NADH + trans-octadec-2-enoyl-[acyl-carrier protein] => NAD+ + Octadecanoyl-ACP (n-C18:0ACP) | cytosol | 1.3.1.9 | SCG_RS04890 | -

Subsystem: Fatty acid synthesis